AGORA2 Bacillus thuringiensis HD 771: Glycerophospholipid metabolism (part 1 of 2)
Organism: Bacillus thuringiensis HD 771
191 reactions and 34 genes.

reaction | equation | compartment | EC | gene rule | PMID
14-methyl-hexa-decanoyl-ACP[acyl-carrier-protein] transferase | 14-methyl-hexa-decanoyl-ACP + CoA <=> acyl carrier protein + fa12coa,Anteiso-C17:0 CoA Anteisoheptadecanoyl-CoA | cytosol | 2.3.1.180 | BTG_RS30115 | -
2-methylbutanoyl-CoA[acyl-carrier-protein] transferase | 2-methylbutanoyl-CoA(4-) + acyl carrier protein <=> 2-methylbutanoyl-ACP,2-methylbutyryl-ACP + CoA | cytosol | 2.3.1.180 | BTG_RS30115 | -
12-methyl-tetra-decanoyl-ACP[acyl-carrier-protein] transferase | 12-methyl-tetra-decanoyl-ACP + CoA <=> acyl carrier protein + fa4coa,Anteiso-C15:0 CoA Anteisopentadecanoyl-CoA | cytosol | 2.3.1.180 | BTG_RS30115 | -
2-methylpropionyl-CoA[acyl-carrier-protein] transferase | acyl carrier protein + isobutyryl-CoA(4-) <=> 2-methylpropionyl-ACP,isobutyryl-ACP + CoA | cytosol | 2.3.1.180 | BTG_RS30115 | -
14-methyl-pentadecanoyl-ACP[acyl-carrier-protein] transferase | 14-methyl-pentadecanoyl-ACP + CoA <=> acyl carrier protein + fa6coa,Iso-C16:0 CoA Isohexadecanoyl-CoA | cytosol | 2.3.1.180 | BTG_RS30115 | -
15-methyl-hexa-decanoyl-ACP[acyl-carrier-protein] transferase | 15-methyl-hexa-decanoyl-ACP + CoA <=> acyl carrier protein + fa11coa, Iso-C17:0 CoA Isoheptadecanoyl-CoA | cytosol | 2.3.1.180 | BTG_RS30115 | -
13-methyl-tetra-decanoyl-ACP[acyl-carrier-protein] transferase | 13-methyl-tetra-decanoyl-ACP + CoA <=> acyl carrier protein + fa3coa,Iso-C15:0 CoA Isopentadecanoyl-CoA | cytosol | 2.3.1.180 | BTG_RS30115 | -
12-methyl-tridecanoyl-ACP[acyl-carrier-protein] transferase | 12-methyl-tridecanoyl-ACP + CoA <=> acyl carrier protein + fa1coa,Iso-C14:0 CoA Isotetradecanoyl-CoA | cytosol | 2.3.1.180 | BTG_RS30115 | -
3-methylbutanoyl-CoA[acyl-carrier-protein] transferase | acyl carrier protein + Isovaleryl-CoA <=> 3-methylbutanoyl-ACP,isovaleryl-ACP + CoA | cytosol | 2.3.1.180 | BTG_RS30115 | -
hexadecanoyl-ACP[acyl-carrier-protein] transferase | CoA + Palmitoyl-ACP (n-C16:0ACP) <=> acyl carrier protein + Palmitoyl-CoA (n-C16:0CoA) | cytosol | 2.3.1.180 | BTG_RS30115 | -
stearyl-ACP[acyl-carrier-protein] transferase | CoA + Octadecanoyl-ACP (n-C18:0ACP) <=> acyl carrier protein + Stearoyl-CoA (n-C18:0CoA) | cytosol | 2.3.1.180 | BTG_RS30115 | -
tetradecanoyl-ACP[acyl-carrier-protein] transferase | CoA + Myristoyl-ACP (n-C14:0ACP) <=> acyl carrier protein + Tetradecanoyl-CoA (n-C14:0CoA) | cytosol | 2.3.1.180 | BTG_RS30115 | -
myristoyl-1-acylglycerol-3-phosphate O-acyltransferase | 1-tetradecanoyl-sn-glycerol 3-phosphate + Tetradecanoyl-CoA (n-C14:0CoA) => CoA + 1,2-ditetradecanoyl-sn-glycerol 3-phosphate | cytosol | 2.3.1.51 | BTG_RS08575 or BTG_RS19505 | -
CDP-diacylglycerol synthetase (n-C14:0) | CTP + H+ + 1,2-ditetradecanoyl-sn-glycerol 3-phosphate => CDP-1,2-ditetradecanoylglycerol + Diphosphate | cytosol | 2.7.7.41 | BTG_RS00140 | -
Phosphatidylglycerol synthase (n-C14:0) | CDP-1,2-ditetradecanoylglycerol + Glycerol 3-phosphate => CMP + H+ + Phosphatidylglycerophosphate (ditetradecanoyl, n-C14:0) | cytosol | 2.7.8.5 | BTG_RS00335 | -
phosphatidylglycerol phosphate phosphatase (n-C14:0) | H2O + Phosphatidylglycerophosphate (ditetradecanoyl, n-C14:0) => Phosphatidylglycerol (ditetradecanoyl, n-C14:0) + phosphate | cytosol | 3.1.3.27 | BTG_RS24795 or BTG_RS13825 or BTG_RS08255 | -
myristoyl-cardiolipin synthase | 2 Phosphatidylglycerol (ditetradecanoyl, n-C14:0) <=> cardiolipin (tetratetradecanoyl, n-C14:0) + Glycerol | cytosol | 2.7.8.- | BTG_RS21355 or BTG_RS14325 or BTG_RS11335 or BTG_RS17490 or BTG_RS09385 | -
palmitoyl-cardiolipin synthase | 2 Phosphatidylglycerol (dihexadecanoyl, n-C16:0) <=> cardiolipin (tetrahexadecanoyl, n-C16:0) + Glycerol | cytosol | 2.7.8.- | BTG_RS14325 or BTG_RS09385 or BTG_RS17490 or BTG_RS11335 or BTG_RS21355 | -
stearoyl-cardiolipin synthase | 2 Phosphatidylglycerol (dioctadecanoyl, n-C18:0) <=> cardiolipin (tetraoctadecanoyl, n-C18:0) + Glycerol | cytosol | 2.7.8.- | BTG_RS21355 or BTG_RS14325 or BTG_RS09385 or BTG_RS17490 or BTG_RS11335 | -
anteisopentadecanoyl-cardiolipin synthase | 2 Phosphatidylglycerol (12-methyl-tetradecanoyl, anteiso-C15) <=> cardiolipin (12-methyl-tetradecanoyl, anteiso-C15) + Glycerol | cytosol | 2.7.8.- | BTG_RS14325 or BTG_RS09385 or BTG_RS17490 or BTG_RS11335 or BTG_RS21355 | -
anteisoheptadecanoyl-cardiolipin synthase | 2 Phosphatidylglycerol (14-methyl-hexadecanoyl, anteiso-C17) <=> cardiolipin (14-methyl-hexadecanoyl, anteiso-C17) + Glycerol | cytosol | 2.7.8.- | BTG_RS21355 or BTG_RS14325 or BTG_RS09385 or BTG_RS17490 or BTG_RS11335 | -
isotetradecanoyl-cardiolipin synthase | 2 Phosphatidylglycerol (12-methyltridecanoyl, iso-C14) <=> cardiolipin (12-methyl-tridecanoyl, iso-C14) + Glycerol | cytosol | 2.7.8.- | BTG_RS21355 or BTG_RS11335 or BTG_RS17490 or BTG_RS09385 or BTG_RS14325 | -
isopentadecanoyl-cardiolipin synthase | 2 Phosphatidylglycerol (13-methyltetradecanoyl, iso-C15) <=> cardiolipin (13-methyl-tetradecanoyl, iso-C15) + Glycerol | cytosol | 2.7.8.- | BTG_RS17490 or BTG_RS09385 or BTG_RS11335 or BTG_RS14325 or BTG_RS21355 | -
isohexadecanoyl-cardiolipin synthase | 2 Phosphatidylglycerol (14-methylpentadecanoyl, iso-C16) <=> cardiolipin (14-methyl-pentadecanoyl, iso-C16) + Glycerol | cytosol | 2.7.8.- | BTG_RS14325 or BTG_RS17490 or BTG_RS09385 or BTG_RS11335 or BTG_RS21355 | -
isoheptadecanoyl-cardiolipin synthase | 2 Phosphatidylglycerol (15-methyl-hexadecanoyl, iso-C17) <=> cardiolipin (15-methyl-hexadecanoyl, iso-C17) + Glycerol | cytosol | 2.7.8.- | BTG_RS14325 or BTG_RS09385 or BTG_RS17490 or BTG_RS11335 or BTG_RS21355 | -
Glycerol Kinase | ATP + Glycerol => ADP + Glycerol 3-phosphate + H+ | cytosol | 2.7.1.30 | BTG_RS15270 | -
glycerol-3-phosphate acyltransferase (C12:0) | Dodecanoyl-ACP (n-C12:0ACP) + Glycerol 3-phosphate => 1-acyl-sn-glycerol 3-phosphate(2-) + acyl carrier protein | cytosol | 2.3.1.15 | BTG_RS30110 and BTG_RS01310 | -
1-tetradecanoyl-sn-glycerol 3-phosphate O-acyltransferase (n-C12:0) | 1-acyl-sn-glycerol 3-phosphate(2-) + Dodecanoyl-ACP (n-C12:0ACP) => acyl carrier protein + 1,2-didodecanoyl-sn-glycerol 3-phosphate | cytosol | 2.3.1.51 | BTG_RS19505 or BTG_RS08575 | -
CDP-diacylglycerol synthetase (n-C12:0) | CTP + H+ + 1,2-didodecanoyl-sn-glycerol 3-phosphate => CDP-1,2-didodecanoylglycerol + Diphosphate | cytosol | 2.7.7.41 | BTG_RS00140 | -
Phosphatidylglycerol synthase (n-C12:0) | CDP-1,2-didodecanoylglycerol + Glycerol 3-phosphate => CMP + H+ + Phosphatidylglycerophosphate (didodecanoyl, n-C12:0) | cytosol | 2.7.8.5 | BTG_RS00335 | -
phosphatidylglycerol phosphate phosphatase (n-C14:0) | H2O + Phosphatidylglycerophosphate (didodecanoyl, n-C12:0) => Phosphatidylglycerol (didodecanoyl, n-C12:0) + phosphate | cytosol | 3.1.3.27 | BTG_RS24795 or BTG_RS13825 or BTG_RS08255 | -
Phosphatidylserine syntase (n-C12:0) | CDP-1,2-didodecanoylglycerol + L-serine => CMP + H+ + phosphatidylserine (didodecanoyl, n-C12:0) | cytosol | 2.7.8.8 | BTG_RS15585 or BTG_RS13205 | -
Phosphatidylserine decarboxylase (n-C12:0) | H+ + phosphatidylserine (didodecanoyl, n-C12:0) => CO2 + phosphatidylethanolamine (didodecanoyl, n-C12:0) | cytosol | 4.1.1.65 | BTG_RS27060 | -
Lysophospholipase L1 (2-acylglycerophosphotidate, n-C12:0) | 1-acyl-sn-glycerol 3-phosphate(2-) + H2O => laurate + Glycerol 3-phosphate + H+ | cytosol | 3.1.1.5 | BTG_RS24805 or BTG_RS11080 | -
glycerol-3-phosphate acyltransferase (C14:0) | Glycerol 3-phosphate + Myristoyl-ACP (n-C14:0ACP) => 1-tetradecanoyl-sn-glycerol 3-phosphate + acyl carrier protein | cytosol | 2.3.1.15 | BTG_RS30110 and BTG_RS01310 | -
1-tetradecanoyl-sn-glycerol 3-phosphate O-acyltransferase (n-C14:0) | 1-tetradecanoyl-sn-glycerol 3-phosphate + Myristoyl-ACP (n-C14:0ACP) => acyl carrier protein + 1,2-ditetradecanoyl-sn-glycerol 3-phosphate | cytosol | 2.3.1.51 | BTG_RS08575 or BTG_RS19505 | -
Lysophospholipase L1 (2-acylglycerophosphotidate, n-C14:0) | 1-tetradecanoyl-sn-glycerol 3-phosphate + H2O => Glycerol 3-phosphate + H+ + tetradecanoate (n-C14:0) | cytosol | 3.1.1.5 | BTG_RS11080 or BTG_RS24805 | -
glycerol-3-phosphate acyltransferase (C14:1) | Glycerol 3-phosphate + cis-tetradec-7-enoyl-[acyl-carrier protein] (n-C14:1) => 1-tetradec-7-enoyl-sn-glycerol 3-phosphate + acyl carrier protein | cytosol | 2.3.1.15 | BTG_RS01310 and BTG_RS30110 | -
1-tetradec-7-enoyl-sn-glycerol 3-phosphate O-acyltransferase (n-C14:1) | 1-tetradec-7-enoyl-sn-glycerol 3-phosphate + cis-tetradec-7-enoyl-[acyl-carrier protein] (n-C14:1) => acyl carrier protein + 1,2-ditetradec-7-enoyl-sn-glycerol 3-phosphate | cytosol | 2.3.1.51 | BTG_RS19505 or BTG_RS08575 | -
CDP-diacylglycerol synthetase (n-C14:1) | CTP + H+ + 1,2-ditetradec-7-enoyl-sn-glycerol 3-phosphate => CDP-1,2-ditetradec-7-enoylglycerol + Diphosphate | cytosol | 2.7.7.41 | BTG_RS00140 | -
Phosphatidylglycerol synthase (n-C14:1) | CDP-1,2-ditetradec-7-enoylglycerol + Glycerol 3-phosphate => CMP + H+ + Phosphatidylglycerophosphate (ditetradec-7-enoyl, n-C14:1) | cytosol | 2.7.8.5 | BTG_RS00335 | -
phosphatidylglycerol phosphate phosphatase (n-C14:1) | H2O + Phosphatidylglycerophosphate (ditetradec-7-enoyl, n-C14:1) => Phosphatidylglycerol (ditetradec-7-enoyl, n-C14:1) + phosphate | cytosol | 3.1.3.27 | BTG_RS08255 or BTG_RS24795 or BTG_RS13825 | -
Phosphatidylserine syntase (n-C14:1) | CDP-1,2-ditetradec-7-enoylglycerol + L-serine => CMP + H+ + phosphatidylserine (ditetradec-7-enoyl, n-C14:1) | cytosol | 2.7.8.8 | BTG_RS15585 or BTG_RS13205 | -
Phosphatidylserine decarboxylase (n-C14:1) | H+ + phosphatidylserine (ditetradec-7-enoyl, n-C14:1) => CO2 + phosphatidylethanolamine (ditetradec-7-enoyl, n-C14:1) | cytosol | 4.1.1.65 | BTG_RS27060 | -
Lysophospholipase L1 (2-acylglycerophosphotidate, n-C14:1) | 1-tetradec-7-enoyl-sn-glycerol 3-phosphate + H2O => Glycerol 3-phosphate + H+ + tetradecenoate (n-C14:1) | cytosol | 3.1.1.5 | BTG_RS24805 or BTG_RS11080 | -
glycerol-3-phosphate acyltransferase (C16:0) | Glycerol 3-phosphate + Palmitoyl-ACP (n-C16:0ACP) => 1-hexadecanoyl-sn-glycerol 3-phosphate + acyl carrier protein | cytosol | 2.3.1.15 | BTG_RS01310 and BTG_RS30110 | -
palmitoyl-1-acylglycerol-3-phosphate O-acyltransferase | 1-hexadecanoyl-sn-glycerol 3-phosphate + Palmitoyl-CoA (n-C16:0CoA) => CoA + 1,2-dihexadecanoyl-sn-glycerol 3-phosphate | cytosol | 2.3.1.51 | BTG_RS08575 or BTG_RS19505 | -
CDP-diacylglycerol synthetase (n-C16:0) | CTP + H+ + 1,2-dihexadecanoyl-sn-glycerol 3-phosphate => CDP-1,2-dihexadecanoylglycerol + Diphosphate | cytosol | 2.7.7.41 | BTG_RS00140 | -
Phosphatidylglycerol synthase (n-C16:0) | CDP-1,2-dihexadecanoylglycerol + Glycerol 3-phosphate => CMP + H+ + Phosphatidylglycerophosphate (dihexadecanoyl, n-C16:0) | cytosol | 2.7.8.5 | BTG_RS00335 | -
phosphatidylglycerol phosphate phosphatase (n-C16:0) | H2O + Phosphatidylglycerophosphate (dihexadecanoyl, n-C16:0) => Phosphatidylglycerol (dihexadecanoyl, n-C16:0) + phosphate | cytosol | 3.1.3.27 | BTG_RS08255 or BTG_RS24795 or BTG_RS13825 | -
Phosphatidylserine syntase (n-C16:0) | CDP-1,2-dihexadecanoylglycerol + L-serine => CMP + H+ + phosphatidylserine (dihexadecanoyl, n-C16:0) | cytosol | 2.7.8.8 | BTG_RS13205 or BTG_RS15585 | -
Phosphatidylserine decarboxylase (n-C16:0) | H+ + phosphatidylserine (dihexadecanoyl, n-C16:0) => CO2 + phosphatidylethanolamine (dihexadecanoyl, n-C16:0) | cytosol | 4.1.1.65 | BTG_RS27060 | -
1-hexadecanoyl-sn-glycerol 3-phosphate O-acyltransferase (n-C16:0) | 1-hexadecanoyl-sn-glycerol 3-phosphate + Palmitoyl-ACP (n-C16:0ACP) => acyl carrier protein + 1,2-dihexadecanoyl-sn-glycerol 3-phosphate | cytosol | 2.3.1.51 | BTG_RS08575 or BTG_RS19505 | -
Lysophospholipase L1 (2-acylglycerophosphotidate, n-C16:0) | 1-hexadecanoyl-sn-glycerol 3-phosphate + H2O => Glycerol 3-phosphate + H+ + Hexadecanoate (n-C16:0) | cytosol | 3.1.1.5 | BTG_RS24805 or BTG_RS11080 | -
glycerol-3-phosphate acyltransferase (C16:1) | Glycerol 3-phosphate + cis-hexadec-9-enoyl-[acyl-carrier protein] (n-C16:1) => 1-hexadec-9-enoyl-sn-glycerol 3-phosphate + acyl carrier protein | cytosol | 2.3.1.15 | BTG_RS01310 and BTG_RS30110 | -
1-hexadec-7-enoyl-sn-glycerol 3-phosphate O-acyltransferase (n-C16:1) | 1-hexadec-9-enoyl-sn-glycerol 3-phosphate + cis-hexadec-9-enoyl-[acyl-carrier protein] (n-C16:1) => acyl carrier protein + 1,2-dihexadec-9-enoyl-sn-glycerol 3-phosphate | cytosol | 2.3.1.51 | BTG_RS08575 or BTG_RS19505 | -
CDP-diacylglycerol synthetase (n-C16:1) | CTP + H+ + 1,2-dihexadec-9-enoyl-sn-glycerol 3-phosphate => CDP-1,2-dihexadec-9-enoylglycerol + Diphosphate | cytosol | 2.7.7.41 | BTG_RS00140 | -
Phosphatidylglycerol synthase (n-C16:1) | CDP-1,2-dihexadec-9-enoylglycerol + Glycerol 3-phosphate => CMP + H+ + Phosphatidylglycerophosphate (dihexadec-9-enoyl, n-C16:1) | cytosol | 2.7.8.5 | BTG_RS00335 | -
phosphatidylglycerol phosphate phosphatase (n-C16:1) | H2O + Phosphatidylglycerophosphate (dihexadec-9-enoyl, n-C16:1) => Phosphatidylglycerol (dihexadec-9-enoyl, n-C16:1) + phosphate | cytosol | 3.1.3.27 | BTG_RS13825 or BTG_RS24795 or BTG_RS08255 | -
Phosphatidylserine syntase (n-C16:1) | CDP-1,2-dihexadec-9-enoylglycerol + L-serine => CMP + H+ + phosphatidylserine (dihexadec-9-enoyl, n-C16:1) | cytosol | 2.7.8.8 | BTG_RS13205 or BTG_RS15585 | -
Phosphatidylserine decarboxylase (n-C16:1) | H+ + phosphatidylserine (dihexadec-9-enoyl, n-C16:1) => CO2 + phosphatidylethanolamine (dihexadec-9enoyl, n-C16:1) | cytosol | 4.1.1.65 | BTG_RS27060 | -
Lysophospholipase L1 (2-acylglycerophosphotidate, n-C16:1) | 1-hexadec-9-enoyl-sn-glycerol 3-phosphate + H2O => Glycerol 3-phosphate + H+ + Hexadecenoate (n-C16:1) | cytosol | 3.1.1.5 | BTG_RS24805 or BTG_RS11080 | -
glycerol-3-phosphate acyltransferase (C18:0) | Glycerol 3-phosphate + Octadecanoyl-ACP (n-C18:0ACP) => 1-octadecanoyl-sn-glycerol 3-phosphate + acyl carrier protein | cytosol | 2.3.1.15 | BTG_RS30110 and BTG_RS01310 | -
stearoyl-1-acylglycerol-3-phosphate O-acyltransferase | 1-octadecanoyl-sn-glycerol 3-phosphate + Stearoyl-CoA (n-C18:0CoA) => CoA + 1,2-dioctadecanoyl-sn-glycerol 3-phosphate | cytosol | 2.3.1.51 | BTG_RS19505 or BTG_RS08575 | -
CDP-diacylglycerol synthetase (n-C18:0) | CTP + H+ + 1,2-dioctadecanoyl-sn-glycerol 3-phosphate => CDP-1,2-dioctadecanoylglycerol + Diphosphate | cytosol | 2.7.7.41 | BTG_RS00140 | -
Phosphatidylglycerol synthase (n-C18:0) | CDP-1,2-dioctadecanoylglycerol + Glycerol 3-phosphate => CMP + H+ + Phosphatidylglycerophosphate (dioctadecanoyl, n-C18:0) | cytosol | 2.7.8.5 | BTG_RS00335 | -
phosphatidylglycerol phosphate phosphatase (n-C18:0) | H2O + Phosphatidylglycerophosphate (dioctadecanoyl, n-C18:0) => Phosphatidylglycerol (dioctadecanoyl, n-C18:0) + phosphate | cytosol | 3.1.3.27 | BTG_RS08255 or BTG_RS13825 or BTG_RS24795 | -
Phosphatidylserine syntase (n-C18:0) | CDP-1,2-dioctadecanoylglycerol + L-serine => CMP + H+ + phosphatidylserine (dioctadecanoyl, n-C18:0) | cytosol | 2.7.8.8 | BTG_RS13205 or BTG_RS15585 | -
Phosphatidylserine decarboxylase (n-C18:0) | H+ + phosphatidylserine (dioctadecanoyl, n-C18:0) => CO2 + phosphatidylethanolamine (dioctadecanoyl, n-C18:0) | cytosol | 4.1.1.65 | BTG_RS27060 | -
1-octadecanoyl-sn-glycerol 3-phosphate O-acyltransferase (n-C18:0) | 1-octadecanoyl-sn-glycerol 3-phosphate + Octadecanoyl-ACP (n-C18:0ACP) => acyl carrier protein + 1,2-dioctadecanoyl-sn-glycerol 3-phosphate | cytosol | 2.3.1.51 | BTG_RS08575 or BTG_RS19505 | -
Lysophospholipase L1 (2-acylglycerophosphotidate, n-C18:0) | 1-octadecanoyl-sn-glycerol 3-phosphate + H2O => Glycerol 3-phosphate + H+ + octadecanoate (n-C18:0) | cytosol | 3.1.1.5 | BTG_RS11080 or BTG_RS24805 | -
glycerol-3-phosphate acyltransferase (C18:1) | Glycerol 3-phosphate + cis-octadec-11-enoyl-[acyl-carrier protein] (n-C18:1) => 1-octadec-11-enoyl-sn-glycerol 3-phosphate + acyl carrier protein | cytosol | 2.3.1.15 | BTG_RS30110 and BTG_RS01310 | -
1-octadec-7-enoyl-sn-glycerol 3-phosphate O-acyltransferase (n-C18:1) | 1-octadec-11-enoyl-sn-glycerol 3-phosphate + cis-octadec-11-enoyl-[acyl-carrier protein] (n-C18:1) => acyl carrier protein + 1,2-dioctadec-11-enoyl-sn-glycerol 3-phosphate | cytosol | 2.3.1.51 | BTG_RS19505 or BTG_RS08575 | -
CDP-diacylglycerol synthetase (n-C18:1) | CTP + H+ + 1,2-dioctadec-11-enoyl-sn-glycerol 3-phosphate => CDP-1,2-dioctadec-11-enoylglycerol + Diphosphate | cytosol | 2.7.7.41 | BTG_RS00140 | -
Phosphatidylglycerol synthase (n-C18:1) | CDP-1,2-dioctadec-11-enoylglycerol + Glycerol 3-phosphate => CMP + H+ + Phosphatidylglycerophosphate (dioctadec-11-enoyl, n-C18:1) | cytosol | 2.7.8.5 | BTG_RS00335 | -
phosphatidylglycerol phosphate phosphatase (n-C18:1) | H2O + Phosphatidylglycerophosphate (dioctadec-11-enoyl, n-C18:1) => Phosphatidylglycerol (dioctadec-11-enoyl, n-C18:1) + phosphate | cytosol | 3.1.3.27 | BTG_RS24795 or BTG_RS13825 or BTG_RS08255 | -
Phosphatidylserine syntase (n-C18:1) | CDP-1,2-dioctadec-11-enoylglycerol + L-serine => CMP + H+ + phosphatidylserine (dioctadec-11-enoyl, n-C18:1) | cytosol | 2.7.8.8 | BTG_RS15585 or BTG_RS13205 | -
Phosphatidylserine decarboxylase (n-C18:1) | H+ + phosphatidylserine (dioctadec-11-enoyl, n-C18:1) => CO2 + phosphatidylethanolamine (dioctadec-11-enoyl, n-C18:1) | cytosol | 4.1.1.65 | BTG_RS27060 | -
Lysophospholipase L1 (2-acylglycerophosphotidate, n-C18:1) | 1-octadec-11-enoyl-sn-glycerol 3-phosphate + H2O => Glycerol 3-phosphate + H+ + octadecenoate (n-C18:1) | cytosol | 3.1.1.5 | BTG_RS11080 or BTG_RS24805 | -
anteisopentadecanoyl-glycerol-3-phosphate O-acyltransferase | fa4coa,Anteiso-C15:0 CoA Anteisopentadecanoyl-CoA + Glycerol 3-phosphate + H+ => 1-anteisopentadecanoyl-sn-glycerol 3-phosphate (12-methyl-tetradecanoyl, anteiso-C15) + CoA | cytosol | 2.3.1.15 | BTG_RS01310 and BTG_RS30110 | -
anteisopentadecanoyl-1-acylglycerol-3-phosphate O-acyltransferase | 1-anteisopentadecanoyl-sn-glycerol 3-phosphate (12-methyl-tetradecanoyl, anteiso-C15) + fa4coa,Anteiso-C15:0 CoA Anteisopentadecanoyl-CoA => CoA + H+ + 1,2-dianteisopentadecanoyl-sn-glycerol 3-phosphate (12-methyl-tetradecanoyl, anteiso-C15) | cytosol | 2.3.1.51 | BTG_RS08575 or BTG_RS19505 | -
anteisopentadecanoyl-phosphatidate cytidylyltransferase | CTP + H+ + 1,2-dianteisopentadecanoyl-sn-glycerol 3-phosphate (12-methyl-tetradecanoyl, anteiso-C15) => CDP-1,2-dianteisopentadecanoylglycerol (12-methyl-tetradecanoyl, anteiso-C15) + Diphosphate | cytosol | 2.7.7.41 | BTG_RS00140 | -
anteisopentadecanoyl-CDPdiacylglycerolsn-glycerol-3-phosphate 3-phosphatidyltransferase | CDP-1,2-dianteisopentadecanoylglycerol (12-methyl-tetradecanoyl, anteiso-C15) + Glycerol 3-phosphate => CMP + H+ + Phosphatidylglycerophosphate (12-methyl-tetradecanoyl, anteiso-C15) | cytosol | 2.7.8.5 | BTG_RS00335 | -
anteisopentadecanoyl-Phosphatidylglycerophosphate phosphohydrolase | H2O + Phosphatidylglycerophosphate (12-methyl-tetradecanoyl, anteiso-C15) => Phosphatidylglycerol (12-methyl-tetradecanoyl, anteiso-C15) + phosphate | cytosol | 3.1.3.27 | BTG_RS08255 or BTG_RS24795 or BTG_RS13825 | -
anteisopentadecanoyl-CDPdiacylglycerol-serine O-phosphatidyltransferase | CDP-1,2-dianteisopentadecanoylglycerol (12-methyl-tetradecanoyl, anteiso-C15) + L-serine => CMP + H+ + Phosphatidylserine (12-methyl-tetradecanoyl, anteiso-C15) | cytosol | 2.7.8.8 | BTG_RS15585 or BTG_RS13205 | -
anteisopentadecanoyl-phosphatidylserine decarboxylase | H+ + Phosphatidylserine (12-methyl-tetradecanoyl, anteiso-C15) => CO2 + Phosphatidylethanolamine (12-methyl-tetradecanoyl, anteiso-C15) | cytosol | 4.1.1.65 | BTG_RS27060 | -
anteisoheptadecanoyl-glycerol-3-phosphate O-acyltransferase | fa12coa,Anteiso-C17:0 CoA Anteisoheptadecanoyl-CoA + Glycerol 3-phosphate => 1-anteisoheptadecanoyl-sn-glycerol 3-phosphate (14-methyl-hexadecanoyl, anteiso-C17) + CoA | cytosol | 2.3.1.15 | BTG_RS30110 and BTG_RS01310 | -
anteisoheptadecanoyl-1-acylglycerol-3-phosphate O-acyltransferase | 1-anteisoheptadecanoyl-sn-glycerol 3-phosphate (14-methyl-hexadecanoyl, anteiso-C17) + fa12coa,Anteiso-C17:0 CoA Anteisoheptadecanoyl-CoA => CoA + 1,2-dianteisoheptadecanoyl-sn-glycerol 3-phosphate (14-methyl-hexadecanoyl, anteiso-C17) | cytosol | 2.3.1.51 | BTG_RS19505 or BTG_RS08575 | -
anteisoheptadecanoyl-phosphatidate cytidylyltransferase | CTP + H+ + 1,2-dianteisoheptadecanoyl-sn-glycerol 3-phosphate (14-methyl-hexadecanoyl, anteiso-C17) => CDP-1,2-dianteisoheptadecanoylglycerol (14-methyl-hexadecanoyl, anteiso-C17) + Diphosphate | cytosol | 2.7.7.41 | BTG_RS00140 | -
anteisoheptadecanoyl-CDPdiacylglycerolsn-glycerol-3-phosphate 3-phosphatidyltransferase | CDP-1,2-dianteisoheptadecanoylglycerol (14-methyl-hexadecanoyl, anteiso-C17) + Glycerol 3-phosphate => CMP + H+ + Phosphatidylglycerophosphate (14-methyl-hexadecanoyl, anteiso-C17) | cytosol | 2.7.8.5 | BTG_RS00335 | -
anteisoheptadecanoyl-Phosphatidylglycerophosphate phosphohydrolase | H2O + Phosphatidylglycerophosphate (14-methyl-hexadecanoyl, anteiso-C17) => Phosphatidylglycerol (14-methyl-hexadecanoyl, anteiso-C17) + phosphate | cytosol | 3.1.3.27 | BTG_RS24795 or BTG_RS13825 or BTG_RS08255 | -
anteisoheptadecanoyl-CDPdiacylglycerol-serine O-phosphatidyltransferase | CDP-1,2-dianteisoheptadecanoylglycerol (14-methyl-hexadecanoyl, anteiso-C17) + L-serine => CMP + H+ + Phosphatidylserine (14-methyl-hexadecanoyl, anteiso-C17) | cytosol | 2.7.8.8 | BTG_RS15585 or BTG_RS13205 | -
anteisoheptadecanoyl-phosphatidylserine decarboxylase | H+ + Phosphatidylserine (14-methyl-hexadecanoyl, anteiso-C17) => CO2 + Phosphatidylethanolamine (14-methyl-hexadecanoyl, anteiso-C17) | cytosol | 4.1.1.65 | BTG_RS27060 | -
anteisoheptadecanoyl-phosphatidic acid phosphatase | H2O + 1,2-dianteisoheptadecanoyl-sn-glycerol 3-phosphate (14-methyl-hexadecanoyl, anteiso-C17) => 1,2-Dianteisoheptadecanoyl-sn-glycerol + phosphate | cytosol | 3.1.3.4 | - | -
anteisoheptadecanoyl-UDP-glucosyltransferase (monoglucosyl) | 1,2-Dianteisoheptadecanoyl-sn-glycerol + UDPglucose <=> H+ + Monoglucosyl-1,2 dianteisoheptadecanoylglycerol + UDP | cytosol | - | BTG_RS18135 | -
anteisoheptadecanoyl-UDP-glucosyltransferase (diglucosyl) | Monoglucosyl-1,2 dianteisoheptadecanoylglycerol + UDPglucose <=> Diglucosyl-1,2 dianteisoheptadecanoylglycerol + H+ + UDP | cytosol | - | BTG_RS18135 | -